One subsystem of AGORA2 Enterococcus faecalis CH570, a genome-scale metabolic model of Enterococcus faecalis CH570, version 2.01: 16 reactions and 12 genes.

reaction | equation | compartment | EC | gene rule | PMID
Cytosine Deaminase | cytosine + H2O + H+ -> Ammonium + uracil | cytosol | 3.5.4.1 | UM5_RS09600 or UM5_RS06360 or UM5_RS06415 or UM5_RS09595 | -
Pyrimidine-Nucleoside Phosphorylase (Uracil) | phosphate + Uridine <-> alpha-D-Ribose 1-phosphate + uracil | cytosol | 2.4.2.2, 2.4.2.3 | UM5_RS05200 | -
pyrimidine nucleoside phosphorylase cytosine | cytosine + alpha-D-Ribose 1-phosphate <-> Cytidine + phosphate | cytosol | 2.4.2.2 | UM5_RS05200 | -
Cytidine Deaminase | Cytidine + H2O + H+ -> Ammonium + Uridine | cytosol | 3.5.4.5 | UM5_RS05210 | -
DCMP Deaminase | dCMP + H2O + H+ <-> dUMP + Ammonium | cytosol | 3.5.4.12 | UM5_RS15775 | -
5-Nucleotidase (dUMP) | dUMP + H2O -> Deoxyuridine + phosphate | cytosol | 3.1.3.5, 3.1.3.89 | UM5_RS04815 | -
NAD dependent dihydoorotic acid dehydrogenase | (S)-dihydroorotate + NAD+ -> H+ + NADH + Orotate | cytosol | - | 1158656.3.1708_11.peg or 1158656.3.1709_10.peg | -
Dihydropyrimidinase (5, 6-Dihydrouracil) | 5,6-dihydrouracil + H2O -> N-carbamoyl-beta-alaninate + H+ | cytosol | 3.5.2.2 | UM5_RS16230 | -
Dihydropyrimidinase (Dihydrothymine) | 5,6-dihydrothymine + H2O -> 3-Ureidoisobutyrate + H+ | cytosol | 3.5.2.2 | UM5_RS16230 | -
DUTP Diphosphatase | dUTP + H2O -> dUMP + H+ + Diphosphate | cytosol | 3.6.1.-, 3.6.1.23, 3.6.1.9 | UM5_RS04710 | -
5-Methylcytosine aminohydrolase | 5-Methylcytosine + H2O + H+ -> Ammonium + Thymine | cytosol | 3.5.4.1 | UM5_RS06360 or UM5_RS09600 or UM5_RS06415 or UM5_RS09595 | -
5-Nucleotidase (UMP) | H2O + UMP -> phosphate + Uridine | cytosol | 3.1.3.5 | UM5_RS04815 | -
5-Nucleotidase (dCMP) | dCMP + H2O -> Deoxycytidine + phosphate | cytosol | 3.1.3.5, 3.1.3.89 | UM5_RS04815 | -
Deoxycytidine Deaminase | Deoxycytidine + H2O + H+ -> Deoxyuridine + Ammonium | cytosol | 3.5.4.5 | UM5_RS05210 | -
5-Nucleotidase (CMP) | CMP + H2O -> Cytidine + phosphate | cytosol | 3.1.3.5, 3.1.3.91 | UM5_RS04815 | -
5-Nucleotidase (dTMP) | dTMP + H2O -> phosphate + Thymidine | cytosol | 3.1.3.35, 3.1.3.5, 3.1.3.89 | UM5_RS04815 | -

Genes: UM5_RS09600, UM5_RS06360, UM5_RS06415, UM5_RS09595, UM5_RS05210, UM5_RS15775, 1158656.3.1708_11.peg, 1158656.3.1709_10.peg, UM5_RS16230, UM5_RS04710, UM5_RS04815, UM5_RS05200

Subsystem: Pyrimidine catabolism